One subsystem of Path2Models BMID000000141860, a genome-scale metabolic model of Acidovorax avenae (strain ATCC 19860 / DSM 7227 / JCM 20985 / NCPPB 1011): 25 reactions and 19 genes.
The model assigns no subsystems; reactions are grouped by the KEGG pathway of their KEGG reaction, so a group may be only a fragment of its pathway. Arrows are two-way because the pipeline did not curate directions.

1. butanoyl-CoA:acetyl-CoA C-butanoyltransferase, EC 2.3.1.155, 2.3.1.16, 2.3.1.9
   CoA + 3-oxohexanoyl-CoA ⇌ acetyl-CoA(4-) + butanoyl-CoA  (intracellular)
   Genes: ACAV_RS00215 or ACAV_RS11690 or ACAV_RS13540 or ACAV_RS21135 or ACAV_RS19840
   KEGG R01177

2. Hexanoyl-CoA:acetyl-CoA C-acyltransferase, EC 2.3.1.155, 2.3.1.16, 2.3.1.9
   CoA + 3-oxooctanoyl-CoA ⇌ acetyl-CoA(4-) + hexanoyl-CoA  (intracellular)
   Genes: ACAV_RS19840
   KEGG R04747

3. Octanoyl-CoA:acetyl-CoA C-acyltransferase, EC 2.3.1.155, 2.3.1.16, 2.3.1.9
   CoA + 3-oxodecanoyl-CoA ⇌ acetyl-CoA(4-) + octanoyl-CoA(4-)  (intracellular)
   Genes: ACAV_RS19840
   KEGG R03778

4. Decanoyl-CoA:acetyl-CoA C-acyltransferase, EC 2.3.1.155, 2.3.1.16, 2.3.1.9
   CoA + 3-oxolauroyl-CoA ⇌ acetyl-CoA(4-) + decanoyl-CoA  (intracellular)
   Genes: ACAV_RS19840
   KEGG R04742

5. Lauroyl-CoA:acetyl-CoA C-acyltransferase, EC 2.3.1.155, 2.3.1.16, 2.3.1.9
   CoA + 3-oxotetradecanoyl-CoA ⇌ acetyl-CoA(4-) + lauroyl-CoA(4-)  (intracellular)
   Genes: ACAV_RS19840
   KEGG R03858

6. myristoyl-CoA:acetylCoA C-myristoyltransferase, EC 2.3.1.155, 2.3.1.16, 2.3.1.9
   CoA + 3-oxopalmitoyl-CoA(4-) ⇌ acetyl-CoA(4-) + myristoyl-CoA(4-)  (intracellular)
   Genes: ACAV_RS19840
   KEGG R03991

7. trans-Tetradec-2-enoyl-CoA reductase, EC 1.3.1.38, 1.3.1.8
   H(+) + NADPH + trans-tetradec-2-enoyl-CoA ⇌ myristoyl-CoA(4-) + NADP(+)  (intracellular)
   Genes: ACAV_RS01020 or ACAV_RS10270 or ACAV_RS10885 or ACAV_RS12405
   KEGG R03989

8. hexadecanoyl-CoA:NADP+ trans-2-oxidoreductase, EC 1.3.1.38, 1.3.1.8
   H(+) + (E)-hexadec-2-enoyl-CoA + NADPH ⇌ NADP(+) + palmitoyl-CoA  (intracellular)
   Genes: ACAV_RS01020 or ACAV_RS10270 or ACAV_RS10885 or ACAV_RS12405
   KEGG R01278

9. trans-Dodec-2-enoyl-CoA reductase, EC 1.3.1.38, 1.3.1.8
   H(+) + NADPH + trans-dodec-2-enoyl-CoA(4-) ⇌ lauroyl-CoA(4-) + NADP(+)  (intracellular)
   Genes: ACAV_RS01020 or ACAV_RS10270 or ACAV_RS10885 or ACAV_RS12405
   KEGG R03856

10. trans-Dec-2-enoyl-CoA reductase, EC 1.3.1.38, 1.3.1.8
   H(+) + trans-dec-2-enoyl-CoA + NADPH ⇌ decanoyl-CoA + NADP(+)  (intracellular)
   Genes: ACAV_RS01020 or ACAV_RS10270 or ACAV_RS10885 or ACAV_RS12405
   KEGG R04753

11. trans-Oct-2-enoyl-CoA reductase, EC 1.3.1.38, 1.3.1.8
   H(+) + NADPH + trans-oct-2-enoyl-CoA ⇌ octanoyl-CoA(4-) + NADP(+)  (intracellular)
   Genes: ACAV_RS01020 or ACAV_RS10270 or ACAV_RS10885 or ACAV_RS12405
   KEGG R03776

12. trans-Hex-2-enoyl-CoA reductase, EC 1.3.1.38, 1.3.1.8
   H(+) + NADPH + trans-hex-2-enoyl-CoA ⇌ NADP(+) + hexanoyl-CoA  (intracellular)
   Genes: ACAV_RS01020 or ACAV_RS10270 or ACAV_RS10885 or ACAV_RS11700 or ACAV_RS12405
   KEGG R06985

13. Palmitoyl-CoA hydrolase, EC 3.1.2.2, 3.1.2.22
   H2O + palmitoyl-CoA ⇌ H(+) + palmitate + CoA  (intracellular)
   Genes: ACAV_RS19815 or ACAV_RS11180 or ACAV_RS03415 or ACAV_RS11945 or ACAV_RS22345
   KEGG R01274

14. (S)-hydroxyhexanoyl-CoA:NAD+ oxidoreductase, EC 1.1.1.211, 1.1.1.35
   H(+) + NADH(2-) + 3-oxohexanoyl-CoA ⇌ (S)-3-hydroxyhexanoyl-CoA + NAD(+)  (intracellular)
   Genes: ACAV_RS11685 or ACAV_RS19850 or ACAV_RS20890
   KEGG R04748

15. (S)-Hydroxyhexanoyl-CoA hydro-lyase, EC 4.2.1.-, 4.2.1.17, 4.2.1.74
   H2O + trans-hex-2-enoyl-CoA ⇌ (S)-3-hydroxyhexanoyl-CoA  (intracellular)
   Genes: ACAV_RS04055
   KEGG R04749

16. (S)-hydroxyoctanoyl-CoA:NAD+ oxidoreductase, EC 1.1.1.211, 1.1.1.35
   H(+) + NADH(2-) + 3-oxooctanoyl-CoA ⇌ (S)-3-hydroxyoctanoyl-CoA + NAD(+)  (intracellular)
   Genes: ACAV_RS11685 or ACAV_RS19850 or ACAV_RS20890
   KEGG R04745

17. (S)-Hydroxyoctanoyl-CoA hydro-lyase, EC 4.2.1.17, 4.2.1.74
   H2O + trans-oct-2-enoyl-CoA ⇌ (S)-3-hydroxyoctanoyl-CoA  (intracellular)
   Genes: ACAV_RS04055
   KEGG R04746

18. (S)-hydroxydecanoyl-CoA:NAD+ oxidoreductase, EC 1.1.1.211, 1.1.1.35
   H(+) + NADH(2-) + 3-oxodecanoyl-CoA ⇌ (S)-3-hydroxydecanoyl-CoA + NAD(+)  (intracellular)
   Genes: ACAV_RS11685 or ACAV_RS19850 or ACAV_RS20890
   KEGG R04743

19. (S)-Hydroxydecanoyl-CoA hydro-lyase, EC 4.2.1.17, 4.2.1.74
   H2O + trans-dec-2-enoyl-CoA ⇌ (S)-3-hydroxydecanoyl-CoA  (intracellular)
   Genes: ACAV_RS04055
   KEGG R04744

20. (S)-3-hydroxydodecanoyl-CoA:NAD+ oxidoreductase, EC 1.1.1.211, 1.1.1.35
   H(+) + NADH(2-) + 3-oxolauroyl-CoA ⇌ (S)-3-hydroxylauroyl-CoA + NAD(+)  (intracellular)
   Genes: ACAV_RS11685 or ACAV_RS19850 or ACAV_RS20890
   KEGG R04741

21. (S)-3-Hydroxydodecanoyl-CoA hydro-lyase, EC 4.2.1.17, 4.2.1.74
   H2O + trans-dodec-2-enoyl-CoA(4-) ⇌ (S)-3-hydroxylauroyl-CoA  (intracellular)
   Genes: ACAV_RS04055
   KEGG R04170

22. (S)-3-Hydroxytetradecanoyl-CoA:NAD+ oxidoreductase, EC 1.1.1.211, 1.1.1.35
   H(+) + NADH(2-) + 3-oxotetradecanoyl-CoA ⇌ (S)-3-hydroxytetradecanoyl-CoA + NAD(+)  (intracellular)
   Genes: ACAV_RS11685 or ACAV_RS19850 or ACAV_RS20890
   KEGG R04739

23. (S)-3-Hydroxytetradecanoyl-CoA hydro-lyase, EC 4.2.1.17, 4.2.1.74
   H2O + trans-tetradec-2-enoyl-CoA ⇌ (S)-3-hydroxytetradecanoyl-CoA  (intracellular)
   Genes: ACAV_RS04055
   KEGG R04740

24. (S)-3-Hydroxyhexadecanoyl-CoA:NAD+ oxidoreductase, EC 1.1.1.211, 1.1.1.35
   H(+) + NADH(2-) + 3-oxopalmitoyl-CoA(4-) ⇌ NAD(+) + (S)-3-hydroxypalmitoyl-CoA  (intracellular)
   Genes: ACAV_RS11685 or ACAV_RS19850 or ACAV_RS20890
   KEGG R04737

25. (S)-3-Hydroxyhexadecanoyl-CoA hydro-lyase, EC 4.2.1.17, 4.2.1.74
   H2O + (E)-hexadec-2-enoyl-CoA ⇌ (S)-3-hydroxypalmitoyl-CoA  (intracellular)
   Genes: ACAV_RS04055
   KEGG R04738

Subsystem: Fatty acid elongation